1307444.5 (emmamglass/Bacterial_Pathogens_GENRE_Database): Folate biosynthesis
Organism: Fusobacterium hwasookii ChDC F300
17 reactions and 13 genes.
The model file names no subsystems; reactions are grouped by the subsystem or pathway that their identifiers have in BiGG, VMH, KEGG or MetaCyc, so a group may be only a fragment of its pathway.
Identifiers like fhw:RN87_01205 are KEGG genes, often of other species, which seem to stand in for this genome's matching genes.

reaction | equation | compartment | EC | gene rule | PMID
rxn20499_c: Aminodeoxychorismate Synthase | Chorismate + L-Glutamine ⇌ ADC + L-Glutamate | cytosol | 2.6.1.85 | fhw:RN87_01205 or fhw:RN87_01200 | -
rxn30129_c: Folylpolyglutamate synthase | ATP + L-Glutamate + Tetrahydrofolate ⇌ THF-L-glutamate + ADP + Phosphate + H+ | cytosol | 6.3.2.17 | fhw:RN87_08010 or erm:EYR00_09860 | -
rxn15454_c: Tetrahydrofolyl-[Glu](n):L-glutamate gamma-ligase (ADP-forming) | ATP + L-Glutamate ⇌ ADP + Phosphate + THF-L-glutamate | cytosol | 6.3.2.17 | fhw:RN87_08010 or erm:EYR00_09860 | -
rxn19488_c: 7,8-dihydrofolate synthetase | Dihydropteroate + ATP + L-Glutamate → ADP + Phosphate + H+ + Dihydrofolate | cytosol | 6.3.2.12, 6.3.2.17 | fhw:RN87_08010 or erm:EYR00_09860 | -
rxn19071_c: Aminodeoxychorismate Lyase | ADC → ABEE + Pyruvate + H+ | cytosol | 4.1.3.38 | fnu:FN1729 | -
rxn30380_c: (2-amino-4-hydroxy-7,8-dihydropteridin-6-yl)methyl-diphosphate:4-aminobenzoate 2-amino-4-hydroxydihydropteridine-6-methenyltransferase | ABEE + 2-Amino-4-hydroxy-6-hydroxymethyl-7-8-dihydropteridinediphosphate → PPi + Dihydropteroate | cytosol | 2.5.1.15 | fhw:RN87_01600 | -
rxn30369_c: 2-Amino-4-hydroxy-6-hydroxymethyl-7,8-dihydropteridine:4- | ABEE + 6-hydroxymethyl dihydropterin ⇌ H2O + Dihydropteroate | cytosol | 2.5.1.15 | fhw:RN87_01600 | -
rxn00302_c: Gtp 8,9-Hydrolase | H2O + GTP → Formamidopyrimidine nucleoside triphosphate + H+ | cytosol | 3.5.4.16 | ccoc:CCON33237_0181 or fhw:RN87_10640 or fhw:RN87_01610 | -
rxn03419_c: Formamidopyrimidine Nucleoside Triphosphate Amidohydrolase | H2O + Formamidopyrimidine nucleoside triphosphate ⇌ Formate + 2,5-Diaminopyrimidine nucleoside triphosphate + H+ | cytosol | 3.5.4.16 | ccoc:CCON33237_0181 or fhw:RN87_10640 or fhw:RN87_01610 | -
rxn03421_c: 2,5-Diaminopyrimidine Nucleoside Triphosphate Mutase | 2,5-Diaminopyrimidine nucleoside triphosphate ⇌ 2,5-Diamino-6-(5'-triphosphoryl-3',4'-trihydroxy-2'-oxopentyl)- amino-4-oxopyrimidine | cytosol | 3.5.4.16 | ccoc:CCON33237_0181 or fhw:RN87_10640 or fhw:RN87_01610 | -
rxn03174_c: 2-Amino-4-Hydroxy-6-(Erythro-1,2,3-Trihydroxypropyl) Dihydropteridine Triphosphate Hydrolase | 2,5-Diamino-6-(5'-triphosphoryl-3',4'-trihydroxy-2'-oxopentyl)- amino-4-oxopyrimidine → 7,8-Dihydroneopterin 3'-triphosphate + H2O | cytosol | 3.5.4.16 | ccoc:CCON33237_0181 or fhw:RN87_10640 or fhw:RN87_01610 | -
rxn03173_c: Dihydroneopterin triphosphate pyrophosphatase | H2O + 7,8-Dihydroneopterin 3'-triphosphate → Dihydroneopterin phosphate + PPi + H+ | cytosol | 3.6.1.-, 3.6.1.67 | pdag:4362423_00133 | -
rxn02986_c: 2-Amino-4-Hydroxy-6-(Erythro-1,2,3-Trihydroxypropyl) Dihydropteridine Triphosphate Lyase | 7,8-Dihydroneopterin 3'-triphosphate ⇌ 6-Pyruvoyltetrahydropterin + Triphosphate | cytosol | 4.2.3.12 | hif:HIBPF_10760 | -
rxn16806_c: 7,8-Dihydroneopterin 3'-Triphosphate Acetaldehyde-Lyase (6-Carboxy-5,6,7,8-Tetrahydropterin And Triphosphate-Forming) | H2O + 7,8-Dihydroneopterin 3'-triphosphate ⇌ 2-amino-4-oxo-3,4,5,6,7,8-hexahydropteridine-6-carboxylate + H+ + Acetaldehyde + Triphosphate | cytosol | 4.1.2.50 | hif:HIBPF_10760 | -
rxn30368_c: Dihydroneopterin Aldolase | Dihydroneopterin ⇌ Glycolaldehyde + 6-hydroxymethyl dihydropterin | cytosol | 4.1.2.25 | fhw:RN87_01605 | -
rxn30396_c: 2-amino-4-hydroxy-6-hydroxymethyldihydropteridine diphosphokinase | 6-hydroxymethyl dihydropterin + ATP ⇌ 2-Amino-4-hydroxy-6-hydroxymethyl-7-8-dihydropteridinediphosphate + AMP + 2 H+ | cytosol | 2.7.6.3 | fhw:RN87_01605 | -
rxn24829_c: Molybdenum Cofactor Biosynthesis Protein 1 | H2O + GTP → 8-amino-2,12,12-trihydroxy-4,4a,5a,6,9,10,11,11a,12,12a-decahydro-[1,3,2]dioxaphosphinino[4',5':5,6]pyrano[3,2-g]pteridine 2-oxide + PPi + H+ | cytosol | 4.1.99.18 | peg:E5R92_02260 | -